One subsystem of SRR9220310.asm1 (Gibbons-Lab/2021_microbiome_course_data), a genome-scale metabolic model of an organism or community that the file does not name: 10 reactions and 7 genes.
The model file names no subsystems; reactions are grouped by the subsystem or pathway that their identifiers have in BiGG, VMH, KEGG or MetaCyc, so a group may be only a fragment of its pathway.

1. 6PHBG_2
   Cellobiose 6 phosphate C12H21O14P + H2O -> D-Glucose 6-phosphate + D-Glucose + 2 H+  (cytosol)
   Genes: k141_9_5

2. Maltose 6  phosphate glucosidase, EC 3.2.1.122
   H2O + Maltose 6'-phosphate <-> D-Glucose 6-phosphate + D-Glucose  (cytosol)
   Genes: k141_9_5

3. Beta-glucosidase, EC 3.2.1.21, 3.2.1.74
   Cellobiose + H2O <-> 2 D-Glucose  (cytosol)
   Genes: k141_85_18 or k141_9_5

4. Glycogen synthase  ADPGlc   4 units
   4 ADPglucose -> 4 ADP + Glycogen 4 units linear glucan + 4 H+  (cytosol)
   Genes: k141_80_16

5. 1 4 alpha glucan branching enzyme  glyg4n   bglyg4n
   Glycogen 4 units linear glucan -> Branching glycogen 4 units  (cytosol)
   Genes: k141_80_13

6. Isoamylase
   Branching glycogen 4 units + H2O -> Maltotetraose  (cytosol)

7. RXN-12960
   ATP + Maltose <-> ADP + H+ + Alpha-maltose 1-phosphate  (cytosol)
   Genes: k141_19_6

8. Maltosyltransferase  4 units specific
   2 Alpha-maltose 1-phosphate -> Glycogen 4 units linear glucan + 2 Phosphate  (cytosol)

9. Alpha glucosidase, EC 3.2.1.20
   H2O + Maltose -> 2 D-Glucose  (cytosol)
   Genes: k141_19_6 or k141_80_21

10. MNXR86162
   Maltose + Phosphate -> H2O + Maltose 6'-phosphate  (cytosol)
   Genes: k141_87_1

Subsystem: Starch and sucrose metabolism